Pseudomonas_aeruginosa_T52373_SEED_model (liaochen1988/Source_code_for_Pseudomonas_Metabolomics_Paper): Alanine, aspartate and glutamate metabolism
Organism: Pseudomonas aeruginosa
18 reactions and 24 genes.
The model file names no subsystems; reactions are grouped by the subsystem or pathway that their identifiers have in BiGG, VMH, KEGG or MetaCyc, so a group may be only a fragment of its pathway.

- H2O + N-Acetyl-L-aspartate <-> Acetate + L-Aspartate in the cytosol_0. N-Acetyl-L-aspartate amidohydrolase (EC 3.5.1.15), encoded by fig|287.6632.peg.5241.
- H2O + O2 + L-Aspartate -> NH3 + H2O2 + Oxaloacetate in the cytosol_0. L-Aspartic acid:oxygen oxidoreductase (deaminating) (EC 1.4.3.16, 1.4.3.2), encoded by fig|287.6632.peg.4455.
- 2-Oxoglutarate + L-Aspartate <-> L-Glutamate + Oxaloacetate in the cytosol_0. L-Aspartate:2-oxoglutarate aminotransferase (EC 2.6.1.1), encoded by fig|287.6632.peg.4343 or fig|287.6632.peg.5301 or fig|287.6632.peg.814 or fig|287.6632.peg.5777 or fig|287.6632.peg.285.
- L-Glutamine + D-fructose-6-phosphate <-> L-Glutamate + D-Glucosamine phosphate in the cytosol_0. L glutamine D fructose 6 phosphate isomerase deaminating (EC 2.6.1.16), encoded by fig|287.6632.peg.2190.
- 2 H2O + NAD + 1-Pyrroline-5-carboxylate <-> NADH + L-Glutamate + H+ in the cytosol_0. S 1 pyrroline 5 carboxylate NAD oxidoreductase (EC 1.5.1.12), encoded by fig|287.6632.peg.4434.
- H2O + NAD + L-Glutamate <-> NADH + NH3 + 2-Oxoglutarate + H+ in the cytosol_0. L-Glutamate:NAD+ oxidoreductase (deaminating) (EC 1.4.1.2, 1.4.1.3, 1.4.1.4), encoded by fig|287.6632.peg.1935.
- 2-Oxoglutarate + GABA <-> L-Glutamate + 4-Oxobutanoate in the cytosol_0. 4-Aminobutanoate:2-oxoglutarate aminotransferase (EC 2.6.1.19), encoded by fig|287.6632.peg.283.
- ATP + NH3 + L-Glutamate -> ADP + Phosphate + L-Glutamine + H+ in the cytosol_0. L-Glutamate:ammonia ligase (ADP-forming) (EC 6.3.1.2), encoded by fig|287.6632.peg.5449.
- H2O + ATP + L-Aspartate + L-Glutamine -> PPi + AMP + L-Glutamate + 2 H+ + L-Asparagine in the cytosol_0. L-aspartate:L-glutamine amido-ligase (AMP-forming) (EC 6.3.5.4), encoded by fig|287.6632.peg.3049 or fig|287.6632.peg.1530 or fig|287.6632.peg.59.
- H2O + NADP + L-Glutamate <-> NADPH + NH3 + 2-Oxoglutarate + H+ in the cytosol_0. L-Glutamate:NADP+ oxidoreductase (deaminating) (EC 1.4.1.3, 1.4.1.4), encoded by fig|287.6632.peg.4874.
- NADP + 2 L-Glutamate <-> NADPH + 2-Oxoglutarate + L-Glutamine + H+ in the cytosol_0. L-Glutamate:NADP+ oxidoreductase (transaminating) (EC 1.4.1.13), encoded by fig|287.6632.peg.5366 and fig|287.6632.peg.5365.
- H2O + L-Glutamine -> NH3 + L-Glutamate in the cytosol_0. L-Glutamine amidohydrolase (EC 3.5.1.2, 3.5.1.38, 6.3.5.4), encoded by fig|287.6632.peg.3533.
- H2O + NADP + 4-Oxobutanoate -> NADPH + Succinate + 2 H+ in the cytosol_0. Succinate-semialdehyde:NADP+ oxidoreductase (EC 1.2.1.16, 1.2.1.79), encoded by fig|287.6632.peg.5479.
- H2O + NAD + 4-Oxobutanoate -> NADH + Succinate + 2 H+ in the cytosol_0. Succinate-semialdehyde:NAD+ oxidoreductase (EC 1.2.1.16, 1.2.1.24), encoded by fig|287.6632.peg.5479.
- ATP + L-Aspartate + Citrulline <-> PPi + AMP + 2 H+ + L-Argininosuccinate in the cytosol_0. L-Citrulline:L-aspartate ligase (AMP-forming) (EC 6.3.4.5), encoded by fig|287.6632.peg.1483.
- L-Argininosuccinate <-> L-Arginine + Fumarate in the cytosol_0. 2 Nomega L argininosuccinate arginine lyase fumarate forming (EC 4.3.2.1), encoded by fig|287.6632.peg.5604.
- L-Aspartate <-> NH3 + Fumarate in the cytosol_0. L-Aspartate ammonia-lyase (EC 3.5.1.38, 4.3.1.1), encoded by fig|287.6632.peg.5775.
- H2O + 2 ATP + CO2 + NH3 <-> 2 ADP + Phosphate + 3 H+ + Carbamoylphosphate in the cytosol_0. Carbon dioxide ammonia ligase ADP forming carbamate phosphorylating (EC 6.3.4.16, 6.3.4.16-), encoded by fig|287.6632.peg.1364.

Genes: fig|287.6632.peg.5479, fig|287.6632.peg.4455, fig|287.6632.peg.3049, fig|287.6632.peg.1530, fig|287.6632.peg.59, fig|287.6632.peg.5604, fig|287.6632.peg.5241, fig|287.6632.peg.2190, fig|287.6632.peg.4434, fig|287.6632.peg.1935, fig|287.6632.peg.283, fig|287.6632.peg.5449, fig|287.6632.peg.1364, fig|287.6632.peg.3533, fig|287.6632.peg.4874, fig|287.6632.peg.4343, fig|287.6632.peg.5301, fig|287.6632.peg.814, fig|287.6632.peg.5777, fig|287.6632.peg.285, fig|287.6632.peg.1483, fig|287.6632.peg.5366, fig|287.6632.peg.5365, fig|287.6632.peg.5775